One subsystem of Path2Models BMID000000141996, a genome-scale metabolic model of Shewanella baltica (strain OS223): 4 reactions and 13 genes.
The model assigns no subsystems; reactions are grouped by the KEGG pathway of their KEGG reaction, so a group may be only a fragment of its pathway. Arrows are two-way because the pipeline did not curate directions.

1. (S)-3-Hydroxybutanoyl-CoA hydro-lyase, EC 4.2.1.-, 4.2.1.116, 4.2.1.17, 4.2.1.55
   H2O + crotonoyl-CoA(4-) <-> (S)-3-hydroxybutanoyl-CoA(4-)  (intracellular)
   Genes: Sbal223_0020 or Sbal223_1598 or MetaCyc_GJ6Y_820_MONOMER or MetaCyc_GJ6Y_1571_MONOMER or MetaCyc_GJ6Y_2954_MONOMER or MetaCyc_GJ6Y_2955_MONOMER or MetaCyc_GJ6Y_3850_MONOMER

2. 4-Nitrophenyl phosphate phosphohydrolase, EC 3.1.3.1, 3.1.3.2, 3.1.3.41
   H2O + 4-nitrophenyl phosphate <-> H(+) + 4-nitrophenolate + phosphate  (intracellular)
   Genes: Sbal223_0685 or Sbal223_0686 or Sbal223_0832 or Sbal223_3587

3. Benzoyl phosphate phosphohydrolase, EC 3.6.1.7
   H2O + Benzoyl phosphate <-> 2 H(+) + benzoate + phosphate  (intracellular)
   Genes: Sbal223_1950

4. Acylamide aminohydrolase, EC 3.5.1.13, 3.5.1.4, 3.5.5.1
   H2O + benzamide <-> NH4(+) + benzoate  (intracellular)
   Genes: Sbal223_1233

Subsystem: Aminobenzoate degradation